One subsystem of Path2Models BMID000000140905, a genome-scale metabolic model of Homo sapiens: 30 reactions and 42 genes.
The model assigns no subsystems; reactions are grouped by the KEGG pathway of their KEGG reaction, so a group may be only a fragment of its pathway. Arrows are two-way because the pipeline did not curate directions.

reaction | equation | compartment | EC | gene rule | PMID
5,10-Methylenetetrahydrofolate:dUMP C-methyltransferase | (6R)-5,10-methylenetetrahydrofolate + dUMP ⇌ dTMP + dihydrofolate(2-) | intracellular | 2.1.1.45 | TYMS or MetaCyc_HS11096_MONOMER | -
5,6,7,8-tetrahydrofolate:NAD+ oxidoreductase | H(+) + NADH(2-) + dihydrofolate(2-) ⇌ (6S)-5,6,7,8-tetrahydrofolate + NAD(+) | intracellular | 1.5.1.3 | DHFR or DHFR2 | -
5,10-methylenetetrahydrofolate:NAD+ oxidoreductase | (6R)-5,10-methylenetetrahydrofolate + NAD(+) ⇌ NADH(2-) + (6R)-5,10-methenyltetrahydrofolate | intracellular | 1.5.1.15, 1.5.1.5 | MTHFD2 or MTHFD2L or MTHFD1 or MetaCyc_HS16727_MONOMER or MetaCyc_HS08926_MONOMER or MetaCyc_HS17649_MONOMER or MetaCyc_HS17032_MONOMER or MetaCyc_HS00858_MONOMER | -
R04326 | H2O + N(1)-(5-phospho-D-ribosyl)glycinamide(1-) + (6R)-5,10-methenyltetrahydrofolate ⇌ 2 H(+) + N(2)-formyl-N(1)-(5-phospho-D-ribosyl)glycinamide(2-) + (6S)-5,6,7,8-tetrahydrofolate | intracellular | 2.1.2.2 | GART | -
10-Formyltetrahydrofolate:5'-phosphoribosylglycinamide formyltransferase | H(+) + N(2)-formyl-N(1)-(5-phospho-D-ribosyl)glycinamide(2-) + (6S)-5,6,7,8-tetrahydrofolate ⇌ 10-formyltetrahydrofolate(2-) + N(1)-(5-phospho-D-ribosyl)glycinamide(1-) | intracellular | 2.1.2.2 | GART or MTHFD1L or MTHFD1 or ATIC or MetaCyc_HS08358_MONOMER | -
10-Formyltetrahydrofolate:5'-phosphoribosyl-5-amino-4-imidazolecarboxamide formyltransferase | 10-formyltetrahydrofolate(2-) + 5-amino-1-(5-phospho-D-ribosyl)imidazole-4-carboxamide(2-) ⇌ 5-formamido-1-(5-phospho-D-ribosyl)imidazole-4-carboxamide(2-) + (6S)-5,6,7,8-tetrahydrofolate | intracellular | 2.1.2.3 | ATIC or MTHFD1L or GART or MTHFD1 or MetaCyc_HS06490_MONOMER | -
5,10-Methylenetetrahydrofolate:glycine hydroxymethyltransferase | (6R)-5,10-methylenetetrahydrofolate + H2O + glycine ⇌ L-serine + (6S)-5,6,7,8-tetrahydrofolate | intracellular | 2.1.2.1 | SHMT1 or SHMT2 or AMT or MetaCyc_HS11114_MONOMER or MetaCyc_HS01069_MONOMER or MetaCyc_HS00049_MONOMER | -
S-aminomethyldihydrolipoylprotein:(6S)-tetrahydrofolate aminomethyltransferase (ammonia-forming) | NH4(+) + dihydrolipoylprotein + (6R)-5,10-methylenetetrahydrofolate ⇌ (6S)-5,6,7,8-tetrahydrofolate + S(8)-aminomethyldihydrolipoylprotein | intracellular | 2.1.2.10 | AMT or SHMT1 or SHMT2 | -
5-Methyltetrahydrofolate:L-homocysteine S-methyltransferase | L-methionine zwitterion + (6S)-5,6,7,8-tetrahydrofolate ⇌ homocysteine zwitterion + 5-methyltetrahydrofolate(2-) | intracellular | 2.1.1.13, 2.1.1.14 | MTR or BHMT or MetaCyc_HS04076_MONOMER | -
5-methyltetrahydrofolate:NADP+ oxidoreductase | H(+) + (6R)-5,10-methylenetetrahydrofolate + NADPH ⇌ 5-methyltetrahydrofolate(2-) + NADP(+) | intracellular | 1.5.1.20, 1.7.99.5 | MTHFR | -
5-methyltetrahydrofolate:NAD+ oxidoreductase | H(+) + NADH(2-) + (6R)-5,10-methylenetetrahydrofolate ⇌ 5-methyltetrahydrofolate(2-) + NAD(+) | intracellular | 1.5.1.20 | MTHFR or MetaCyc_HS11117_MONOMER | -
5-methyltetrahydrofolate:ferredoxin oxidoreductase | 2 H(+) + 2 reduced ferredoxin + (6R)-5,10-methylenetetrahydrofolate ⇌ 2 oxidized ferredoxin + 5-methyltetrahydrofolate(2-) | intracellular | 1.5.7.1 | MTHFR or MetaCyc_HS11117_MONOMER | -
Trimethylsulfonium:tetrahydrofolate N-methyltransferase | H(+) + 5-methyltetrahydrofolate(2-) + dimethyl sulfide ⇌ trimethylsulfonium + (6S)-5,6,7,8-tetrahydrofolate | intracellular | 2.1.1.19 | - | -
5-Formiminotetrahydrofolate:L-glutamate N-formiminotransferase | L-glutamate + 5-formimidoyltetrahydrofolate(2-) ⇌ N-formimidoyl-L-glutamate(1-) + (6S)-5,6,7,8-tetrahydrofolate | intracellular | 2.1.2.5, 4.3.1.4 | FTCD or MetaCyc_HS08479_MONOMER | -
5,6,7,8-tetrahydrofolate:NADP+ oxidoreductase | H(+) + dihydrofolate(2-) + NADPH ⇌ NADP(+) + (6S)-5,6,7,8-tetrahydrofolate | intracellular | 1.5.1.3 | DHFR or DHFR2 or MetaCyc_ENSG00000178700_MONOMER or MetaCyc_HS09699_MONOMER | -
dihydrofolate:NADP+ oxidoreductase | H(+) + NADPH + folate ⇌ dihydrofolate(2-) + NADP(+) | intracellular | 1.5.1.3 | DHFR or DHFR2 | -
dihydrofolate:NAD+ oxidoreductase | H(+) + NADH(2-) + folate ⇌ dihydrofolate(2-) + NAD(+) | intracellular | 1.5.1.3 | DHFR or DHFR2 | -
5,6,7,8-tetrahydrofolate:NAD+ oxidoreductase | 2 H(+) + 2 NADH(2-) + folate ⇌ (6S)-5,6,7,8-tetrahydrofolate + 2 NAD(+) | intracellular | 1.5.1.3 | DHFR or DHFR2 | -
5-Formyltetrahydrofolate:L-glutamate N-formiminotransferase | H(+) + N-formyl-L-glutamate(2-) + (6S)-5,6,7,8-tetrahydrofolate ⇌ L-glutamate + 5-Formyltetrahydrofolate | intracellular | 2.1.2.5 | FTCD | -
5-Formyltetrahydrofolate cyclo-ligase (ADP-forming) | H(+) + ATP + 5-Formyltetrahydrofolate ⇌ H(+) + (6R)-5,10-methenyltetrahydrofolate + ADP + phosphate | intracellular | 6.3.3.2 | ST20-MTHFS or MTHFS | -
5-Formiminotetrahydrofolate ammonia-lyase (cyclizing) | 2 H(+) + 5-formimidoyltetrahydrofolate(2-) ⇌ NH4(+) + (6R)-5,10-methenyltetrahydrofolate | intracellular | 4.3.1.4 | FTCD or MetaCyc_HS08479_MONOMER | -
5,10-Methenyltetrahydrofolate 5-hydrolase (decyclizing) | H2O + (6R)-5,10-methenyltetrahydrofolate ⇌ H(+) + 10-formyltetrahydrofolate(2-) | intracellular | 3.5.4.9, 6.3.4.3 | MTHFD2 or MTHFD2L or MTHFD1 or MetaCyc_HS02138_MONOMER or MetaCyc_HS17767_MONOMER or MetaCyc_HS16595_MONOMER or MetaCyc_HS16727_MONOMER or MetaCyc_HS08926_MONOMER or MetaCyc_HS17649_MONOMER or MetaCyc_HS17032_MONOMER or MetaCyc_HS00858_MONOMER | -
10-Formyltetrahydrofolate:L-methionyl-tRNA N-formyltransferase | (6S)-5,6,7,8-tetrahydrofolate + N-formylmethionyl-tRNA(fMet) ⇌ 10-formyltetrahydrofolate(2-) + Met-tRNA(Met) | intracellular | 2.1.2.9 | MTFMT | -
10-formyltetrahydrofolate:NADP+ oxidoreductase | H2O + 10-formyltetrahydrofolate(2-) + NADP(+) ⇌ H(+) + CO(2) + NADPH + (6S)-5,6,7,8-tetrahydrofolate | intracellular | 1.5.1.6 | ALDH1L1 or ALDH1L2 or MetaCyc_HS07217_MONOMER | -
Formate:tetrahydrofolate ligase (ADP-forming) | ATP + formate + (6S)-5,6,7,8-tetrahydrofolate ⇌ 10-formyltetrahydrofolate(2-) + ADP + phosphate | intracellular | 3.5.4.9, 6.3.4.3 | MTHFD1L or MTHFD1 or GART or ATIC or MetaCyc_HS02138_MONOMER or MetaCyc_HS17767_MONOMER or MetaCyc_HS16595_MONOMER or MetaCyc_HS04384_MONOMER | -
10-Formyltetrahydrofolate amidohydrolase | H2O + 10-formyltetrahydrofolate(2-) ⇌ H(+) + formate + (6S)-5,6,7,8-tetrahydrofolate | intracellular | 3.5.1.10 | - | -
5,6,7,8-tetrahydrofolate:NADP+ oxidoreductase | 2 H(+) + 2 NADPH + folate ⇌ 2 NADP(+) + (6S)-5,6,7,8-tetrahydrofolate | intracellular | 1.5.1.3 | DHFR or DHFR2 | -
5,10-methylenetetrahydrofolate:NADP+ oxidoreductase | (6R)-5,10-methylenetetrahydrofolate + NADP(+) ⇌ (6R)-5,10-methenyltetrahydrofolate + NADPH | intracellular | 1.5.1.5 | MTHFD1 or MTHFD2 or MTHFD2L or MetaCyc_HS16727_MONOMER or MetaCyc_HS17032_MONOMER or MetaCyc_HS17649_MONOMER or MetaCyc_HS02138_MONOMER or MetaCyc_HS17767_MONOMER or MetaCyc_HS16595_MONOMER | -
S-Aminomethyldihydrolipoylprotein:(6S)-tetrahydrofolate aminomethyltransferase (ammonia-forming) | H2O + (6R)-5,10-methenyltetrahydrofolate ⇌ H(+) + 5-Formyltetrahydrofolate | intracellular | 2.1.2.10 | AMT | -
5,10-Methylenetetrahydrofolate:D-alanine 2-hydroxymethyltransferase | D-alanine zwitterion + (6R)-5,10-methylenetetrahydrofolate + H2O ⇌ 2-methylserine zwitterion + (6S)-5,6,7,8-tetrahydrofolate | intracellular | 2.1.2.7 | AMT or SHMT1 or SHMT2 | -

Subsystem: One carbon pool by folate